A KEGG organism pathway
Organism: Afipia carboxidovorans OM4 (Prokaryotes > Bacteria > Alphaproteobacteria > Afipia)
Projected from a reference pathway through KEGG orthologs, so not all of it need apply to this organism.

## Reaction sequence 1
(1) Pyruvate => (S)-2-Acetolactate. (S)-2-Acetolactate + CO2 <=> 2 Pyruvate (R00226, EC 2.2.1.6). Catalysed by acetolactate synthase I/II/III large subunit: ilvI (OCA4_c26830); acetolactate synthase I/III small subunit: ilvH (OCA4_c26820).
(2) (S)-2-Acetolactate <=> 3-Hydroxy-3-methyl-2-oxobutanoic acid (R05071, EC 1.1.1.86). Catalysed by ketol-acid reductoisomerase: ilvC (OCA4_c26810).
(3) 3-Hydroxy-3-methyl-2-oxobutanoic acid => (R)-2,3-Dihydroxy-3-methylbutanoate. (R)-2,3-Dihydroxy-3-methylbutanoate + NADP+ <=> 3-Hydroxy-3-methyl-2-oxobutanoic acid + NADPH + H+ (R04440, EC 1.1.1.86). Catalysed by ketol-acid reductoisomerase: ilvC.
* Alternative to steps 2-3: (S)-2-Acetolactate => (R)-2,3-Dihydroxy-3-methylbutanoate. (R)-2,3-Dihydroxy-3-methylbutanoate + NADP+ <=> (S)-2-Acetolactate + NADPH + H+ (R04439, EC 1.1.1.86). Catalysed by ketol-acid reductoisomerase: ilvC.
(4) (R)-2,3-Dihydroxy-3-methylbutanoate => 3-Methyl-2-oxobutanoic acid. (R)-2,3-Dihydroxy-3-methylbutanoate <=> 3-Methyl-2-oxobutanoic acid + H2O (R04441, EC 4.2.1.9). Catalysed by dihydroxy-acid dehydratase: ilvD1 (OCA4_c00710), ilvD2 (OCA4_c17540), ilvD3 (OCA4_c19520).
(5) 3-Methyl-2-oxobutanoic acid <=> L-Valine. L-Valine + 2-Oxoglutarate <=> 3-Methyl-2-oxobutanoic acid + L-Glutamate (R01214, EC 2.6.1.42). Catalysed by branched-chain amino acid aminotransferase: ilvE (OCA4_c09050), OCA4_c27490.
(6) New starting compound: 2-Oxobutanoate => (S)-2-Aceto-2-hydroxybutanoate. Pyruvate + 2-Oxobutanoate <=> (S)-2-Aceto-2-hydroxybutanoate + CO2 (R08648, EC 2.2.1.6). Catalysed by acetolactate synthase I/II/III large subunit: ilvI; acetolactate synthase I/III small subunit: ilvH.
(7) (S)-2-Aceto-2-hydroxybutanoate <=> (R)-3-Hydroxy-3-methyl-2-oxopentanoate (R05069, EC 1.1.1.86). Catalysed by ketol-acid reductoisomerase: ilvC.
(8) (R)-3-Hydroxy-3-methyl-2-oxopentanoate => (R)-2,3-Dihydroxy-3-methylpentanoate. (R)-2,3-Dihydroxy-3-methylpentanoate + NADP+ <=> (R)-3-Hydroxy-3-methyl-2-oxopentanoate + NADPH + H+ (R05068, EC 1.1.1.86). Catalysed by ketol-acid reductoisomerase: ilvC.
(9) (R)-2,3-Dihydroxy-3-methylpentanoate => (S)-3-Methyl-2-oxopentanoic acid. (R)-2,3-Dihydroxy-3-methylpentanoate <=> (S)-3-Methyl-2-oxopentanoic acid + H2O (R05070, EC 4.2.1.9). Catalysed by dihydroxy-acid dehydratase: ilvD1, ilvD2, ilvD3.
(10) (S)-3-Methyl-2-oxopentanoic acid <=> L-Isoleucine. L-Isoleucine + 2-Oxoglutarate <=> (S)-3-Methyl-2-oxopentanoic acid + L-Glutamate (R02199, EC 2.6.1.42). Catalysed by branched-chain amino acid aminotransferase: ilvE, OCA4_c27490.

## Reaction sequence 2
(1) Oxaloacetate + Acetyl-CoA => Citrate. Citrate + CoA <=> Acetyl-CoA + H2O + Oxaloacetate (R00351, EC 2.3.3.1, 2.3.3.5). Catalysed by citrate synthase: gltA (OCA4_c20520); 2-methylcitrate synthase: prpC (OCA4_c10230).
(2) Citrate => Isocitrate. Citrate <=> cis-Aconitate + H2O (R01325, EC 4.2.1.3). Catalysed by aconitate hydratase: acnA (OCA4_c33210). Then: Isocitrate <=> cis-Aconitate + H2O (R01900, EC 4.2.1.3). Catalysed by aconitate hydratase: acnA. Alternatively: Citrate <=> Isocitrate (R01324, EC 4.2.1.3). Catalysed by aconitate hydratase: acnA.
(3) Isocitrate => 2-Oxoglutarate. Isocitrate + NADP+ <=> Oxalosuccinate + NADPH + H+ (R01899, EC 1.1.1.42). Catalysed by isocitrate dehydrogenase: icd (OCA4_c25430). Then: Oxalosuccinate <=> 2-Oxoglutarate + CO2 (R00268, EC 1.1.1.42). Catalysed by isocitrate dehydrogenase: icd. Alternatively: Isocitrate + NADP+ <=> 2-Oxoglutarate + CO2 + NADPH + H+ (R00267, EC 1.1.1.42). Catalysed by isocitrate dehydrogenase: icd.

## Reaction sequence 3
(1) L-Glutamate => N-Acetyl-L-glutamate. Acetyl-CoA + L-Glutamate <=> CoA + N-Acetyl-L-glutamate (R00259, EC 2.3.1.1). Catalysed by glutamate N-acetyltransferase / amino-acid N-acetyltransferase: argJ (OCA4_c04240).
(2) N-Acetyl-L-glutamate => N-Acetyl-L-glutamate 5-phosphate. ATP + N-Acetyl-L-glutamate <=> ADP + N-Acetyl-L-glutamate 5-phosphate (R02649, EC 2.7.2.8). Catalysed by acetylglutamate kinase: argB (OCA4_c06060).
(3) N-Acetyl-L-glutamate 5-phosphate => N-Acetyl-L-glutamate 5-semialdehyde. N-Acetyl-L-glutamate 5-semialdehyde + Orthophosphate + NADP+ <=> N-Acetyl-L-glutamate 5-phosphate + NADPH + H+ (R03443, EC 1.2.1.38). Catalysed by N-acetyl-gamma-glutamyl-phosphate reductase: argC (OCA4_c20140).
(4) N-Acetyl-L-glutamate 5-semialdehyde => N-Acetylornithine. N-Acetylornithine + 2-Oxoglutarate <=> N-Acetyl-L-glutamate 5-semialdehyde + L-Glutamate (R02283, EC 2.6.1.11). Catalysed by acetylornithine/N-succinyldiaminopimelate aminotransferase: argD (OCA4_c32420).
(5) N-Acetylornithine => L-Ornithine. N-Acetylornithine + L-Glutamate <=> L-Ornithine + N-Acetyl-L-glutamate (R02282, EC 2.3.1.35). Catalysed by glutamate N-acetyltransferase / amino-acid N-acetyltransferase: argJ.

## Reaction sequence 4
(1) 3-Methyl-2-oxobutanoic acid + Acetyl-CoA => alpha-Isopropylmalate. alpha-Isopropylmalate + CoA <=> Acetyl-CoA + 3-Methyl-2-oxobutanoic acid + H2O (R01213, EC 2.3.3.13). Catalysed by 2-isopropylmalate synthase: OCA4_c15420, leuA (OCA4_c26780).
(2) alpha-Isopropylmalate => (2R,3S)-3-Isopropylmalate. alpha-Isopropylmalate <=> 2-Isopropylmaleate + H2O (R03968, EC 4.2.1.33). Catalysed by 3-isopropylmalate/(R)-2-methylmalate dehydratase large subunit: leuC (OCA4_c02450); 3-isopropylmalate/(R)-2-methylmalate dehydratase small subunit: leuD (OCA4_c02430). Then: (2R,3S)-3-Isopropylmalate <=> 2-Isopropylmaleate + H2O (R04001, EC 4.2.1.33). Catalysed by 3-isopropylmalate/(R)-2-methylmalate dehydratase large subunit: leuC; 3-isopropylmalate/(R)-2-methylmalate dehydratase small subunit: leuD.
(3) (2R,3S)-3-Isopropylmalate => 4-Methyl-2-oxopentanoate. (2R,3S)-3-Isopropylmalate + NAD+ <=> (2S)-2-Isopropyl-3-oxosuccinate + NADH + H+ (R04426, EC 1.1.1.85). Catalysed by 3-isopropylmalate dehydrogenase: leuB (OCA4_c02380). Then: 4-Methyl-2-oxopentanoate + CO2 <=> (2S)-2-Isopropyl-3-oxosuccinate (R01652). Non-enzymatic.

## Reaction sequence 5 (genes listed for only part of it)
(1) Pyruvate => (R)-2-Methylmalate. Reaction R07399. No gene is listed for this step.
(2) (R)-2-Methylmalate => 2-Methylmaleate. (R)-2-Methylmalate <=> 2-Methylmaleate + H2O (R03896, EC 4.2.1.35). Catalysed by 3-isopropylmalate/(R)-2-methylmalate dehydratase large subunit: leuC; 3-isopropylmalate/(R)-2-methylmalate dehydratase small subunit: leuD.
(3) 2-Methylmaleate => D-erythro-3-Methylmalate. 2-Methylmaleate + H2O <=> D-erythro-3-Methylmalate (R03898, EC 4.2.1.35). Catalysed by 3-isopropylmalate/(R)-2-methylmalate dehydratase large subunit: leuC; 3-isopropylmalate/(R)-2-methylmalate dehydratase small subunit: leuD.
(4) D-erythro-3-Methylmalate => 2-Oxobutanoate. 2-Oxobutanoate + CO2 + NADH + H+ <=> D-erythro-3-Methylmalate + NAD+ (R00994, EC 1.1.1.85). Catalysed by 3-isopropylmalate dehydrogenase: leuB.

## Further reactions
* L-Aspartate => 4-Phospho-L-aspartate. ATP + L-Aspartate <=> ADP + 4-Phospho-L-aspartate (R00480, EC 2.7.2.4). Catalysed by aspartate kinase: OCA4_c04140.
* 4-Phospho-L-aspartate => L-Aspartate 4-semialdehyde. L-Aspartate 4-semialdehyde + Orthophosphate + NADP+ <=> 4-Phospho-L-aspartate + NADPH + H+ (R02291, EC 1.2.1.11). Catalysed by aspartate-semialdehyde dehydrogenase: asd (OCA4_c02400).
* Links 2-Oxoglutarate + L-Phenylalanine and L-Glutamate + Phenylpyruvate. L-Phenylalanine + 2-Oxoglutarate <=> Phenylpyruvate + L-Glutamate (R00694, EC 2.6.1.1). Catalysed by aspartate aminotransferase: aatA (OCA4_c09350).
* Links 2-Oxoglutarate + L-Tyrosine and L-Glutamate + 3-(4-Hydroxyphenyl)pyruvate. L-Tyrosine + 2-Oxoglutarate <=> 3-(4-Hydroxyphenyl)pyruvate + L-Glutamate (R00734, EC 2.6.1.1). Catalysed by aspartate aminotransferase: aatA.
* 2-Oxoglutarate => Succinyl-CoA. 2-Oxoglutarate + CoA + NAD+ <=> Succinyl-CoA + CO2 + NADH + H+ (R08549, EC 1.2.1.105). Catalysed by 2-oxoglutarate dehydrogenase E1 component: sucA (OCA4_c33100); dihydrolipoyl dehydrogenase: lpd1 (OCA4_c17520), lpd2 (OCA4_c33070); 2-oxoglutarate dehydrogenase E2 component (dihydrolipoamide succinyltransferase): sucB (OCA4_c33090).
* 2-Oxoadipate => Glutaryl-CoA. 2-Oxoadipate + CoA + NAD+ <=> Glutaryl-CoA + CO2 + NADH + H+ (R01933, EC 1.2.1.-). Catalysed by dihydrolipoyl dehydrogenase: lpd1, lpd2; 2-oxoglutarate dehydrogenase E2 component (dihydrolipoamide succinyltransferase): sucB.
* Pyruvate => Acetyl-CoA. Pyruvate + CoA + NAD+ <=> Acetyl-CoA + CO2 + NADH + H+ (R00209, EC 1.2.1.104). Catalysed by pyruvate dehydrogenase E1 component subunit alpha: pdhA (OCA4_c17470); pyruvate dehydrogenase E1 component subunit beta: pdhB (OCA4_c17480); pyruvate dehydrogenase E1 component: OCA4_c10070; dihydrolipoyl dehydrogenase: lpd1, lpd2; pyruvate dehydrogenase E2 component (dihydrolipoyllysine-residue acetyltransferase): pdhC (OCA4_c17490).
* 3-Methyl-2-oxobutanoic acid => 2-Methylpropanoyl-CoA. 3-Methyl-2-oxobutanoic acid + CoA + NAD+ <=> 2-Methylpropanoyl-CoA + CO2 + NADH + H+ (R01210, EC 1.2.1.25). Catalysed by dihydrolipoyl dehydrogenase: lpd1, lpd2.
* 2-Oxobutanoate <=> (S)-2-Aminobutanoate. (S)-2-Aminobutanoate + 2-Oxoglutarate <=> 2-Oxobutanoate + L-Glutamate (R10991, EC 2.6.1.42). Catalysed by branched-chain amino acid aminotransferase: ilvE, OCA4_c27490.
* (S)-3-Methyl-2-oxopentanoic acid => (S)-2-Methylbutanoyl-CoA. (S)-3-Methyl-2-oxopentanoic acid + CoA + NAD+ <=> (S)-2-Methylbutanoyl-CoA + CO2 + NADH + H+ (R03171, EC 1.2.1.25). Catalysed by dihydrolipoyl dehydrogenase: lpd1, lpd2.
* Oxaloacetate <=> L-Aspartate. L-Aspartate + 2-Oxoglutarate <=> Oxaloacetate + L-Glutamate (R00355, EC 2.6.1.1). Catalysed by aspartate aminotransferase: aatA.
* alpha-Isopropylmalate => (2R,3S)-3-Isopropylmalate. (2R,3S)-3-Isopropylmalate <=> alpha-Isopropylmalate (R10170, EC 4.2.1.33). Catalysed by 3-isopropylmalate/(R)-2-methylmalate dehydratase large subunit: leuC; 3-isopropylmalate/(R)-2-methylmalate dehydratase small subunit: leuD.
* (2R,3S)-3-Isopropylmalate => 4-Methyl-2-oxopentanoate. (2R,3S)-3-Isopropylmalate + NAD+ <=> 4-Methyl-2-oxopentanoate + CO2 + NADH + H+ (R10052, EC 1.1.1.85). Catalysed by 3-isopropylmalate dehydrogenase: leuB.
* 4-Methyl-2-oxopentanoate <=> L-Leucine. L-Leucine + 2-Oxoglutarate <=> 4-Methyl-2-oxopentanoate + L-Glutamate (R01090, EC 2.6.1.42). Catalysed by branched-chain amino acid aminotransferase: ilvE, OCA4_c27490.
* 4-Methyl-2-oxopentanoate => 3-Methylbutanoyl-CoA. 4-Methyl-2-oxopentanoate + CoA + NAD+ <=> 3-Methylbutanoyl-CoA + CO2 + NADH + H+ (R01651, EC 1.2.1.25). Catalysed by dihydrolipoyl dehydrogenase: lpd1, lpd2.
* L-Alanine <=> Pyruvate. L-Alanine + Glyoxylate <=> Pyruvate + Glycine (R00369, EC 2.6.1.44). Catalysed by alanine-glyoxylate transaminase / serine-glyoxylate transaminase / serine-pyruvate transaminase: sgaA1 (OCA4_c13760), sgaA2 (OCA4_c13780).
* 2-(2'-Methylthio)ethylmalic acid <=> 3-(2'-Methylthio)ethylmalic acid (R08620, EC 4.2.1.170). Catalysed by 3-isopropylmalate/(R)-2-methylmalate dehydratase large subunit: leuC.
* Links 2-Oxo-5-methylthiopentanoic acid and Homomethionine. 2-Oxo-5-methylthiopentanoic acid + L-Amino acid <=> Homomethionine + 2-Oxo acid (R08622, EC 2.6.1.-). Catalysed by branched-chain amino acid aminotransferase: ilvE, OCA4_c27490.
* 2-(3'-Methylthio)propylmalic acid <=> 3-(3'-Methylthio)propylmalic acid (R08624, EC 4.2.1.170). Catalysed by 3-isopropylmalate/(R)-2-methylmalate dehydratase large subunit: leuC.
* Links 2-Oxo-6-methylthiohexanoic acid and Dihomomethionine. 2-Oxo-6-methylthiohexanoic acid + L-Amino acid <=> Dihomomethionine + 2-Oxo acid (R08626, EC 2.6.1.-). Catalysed by branched-chain amino acid aminotransferase: ilvE, OCA4_c27490.
* 2-(4'-Methylthio)butylmalic acid <=> 3-(4'-Methylthio)butylmalic acid (R08628, EC 4.2.1.170). Catalysed by 3-isopropylmalate/(R)-2-methylmalate dehydratase large subunit: leuC.
* 2-(5'-Methylthio)pentylmalic acid <=> 3-(5'-Methylthio)pentylmalic acid (R08634, EC 4.2.1.170). Catalysed by 3-isopropylmalate/(R)-2-methylmalate dehydratase large subunit: leuC.
* 2-(6'-Methylthio)hexylmalic acid <=> 3-(6'-Methylthio)hexylmalic acid (R08641, EC 4.2.1.170). Catalysed by 3-isopropylmalate/(R)-2-methylmalate dehydratase large subunit: leuC.
* 2-(7'-Methylthio)heptylmalic acid <=> 3-(7'-Methylthio)heptylmalic acid (R08645, EC 4.2.1.170). Catalysed by 3-isopropylmalate/(R)-2-methylmalate dehydratase large subunit: leuC.

Name of this pathway: 2-Oxocarboxylic acid metabolism - Afipia carboxidovorans OM4
KEGG pathway oco01210
Class: Pathway map

## Modules complete in this genome
* Valine/isoleucine biosynthesis, pyruvate => valine / 2-oxobutanoate => isoleucine (M00019)
* Ornithine biosynthesis, glutamate => ornithine (M00028)
* Citrate cycle, first carbon oxidation, oxaloacetate => 2-oxoglutarate (M00010)
* Citrate cycle, second carbon oxidation, 2-oxoglutarate => oxaloacetate (M00011)
* Leucine biosynthesis, 2-oxoisovalerate => 2-oxoisocaproate (M00432)
* Pyruvate oxidation, pyruvate => acetyl-CoA (M00307)
